Cardiolipin Biosynthesis CL(11:0/11:0/16:0/25:0) (PW184267)

Organism: Homo sapiens
Category: Metabolic

Summary:
Cardiolipin (CL) is an important component of the inner mitochondrial membrane where it constitutes about 20% of the total lipid composition. It is essential for the optimal function of numerous enzymes that are involved in mitochondrial energy metabolism (Wikipedia). Cardiolipin biosynthesis occurs mainly in the mitochondria, but there also exists an alternative synthesis route for CDP-diacylglycerol that takes place in the endoplasmic reticulum. This second route may supplement this pathway. All membrane-localized enzymes are coloured dark green in the image. First, dihydroxyacetone phosphate (or glycerone phosphate) from glycolysis is used by the cytosolic enzyme glycerol-3-phosphate dehydrogenase [NAD(+)] to synthesize sn-glycerol 3-phosphate. Second, the mitochondrial outer membrane enzyme glycerol-3-phosphate acyltransferase esterifies an acyl-group to the sn-1 position of sn-glycerol 3-phosphate to form 1-acyl-sn-glycerol 3-phosphate (lysophosphatidic acid or LPA). Third, the enzyme 1-acyl-sn-glycerol-3-phosphate acyltransferase converts LPA into phosphatidic acid (PA or 1,2-diacyl-sn-glycerol 3-phosphate) by esterifying an acyl-group to the sn-2 position of the glycerol backbone. PA is then transferred to the inner mitochondrial membrane to continue cardiolipin synthesis. Fourth, magnesium-dependent phosphatidate cytidylyltransferase catalyzes the conversion of PA into CDP-diacylglycerol. Fifth, CDP-diacylglycerol--glycerol-3-phosphate 3-phosphatidyltransferase synthesizes phosphatidylglycerophosphate (PGP). Sixth, phosphatidylglycerophosphatase and protein-tyrosine phosphatase dephosphorylates PGP to form phosphatidylglycerol (PG). Last, cardiolipin synthase catalyzes the synthesis of cardiolipin by transferring a phosphatidyl group from a second CDP-diacylglycerol to PG. It requires a divalent metal cation cofactor.

Reactions among these elements:
1. Dihydroxyacetone phosphate + NADH => Glycerol 3-phosphate + NAD; catalysed by Glycerol-3-phosphate dehydrogenase [NAD(+)], cytoplasmic (GPD1)

Proteins:
Glycerol-3-phosphate dehydrogenase [NAD(+)], cytoplasmic (GPD1, P21695); 1-Acyl-sn-glycerol-3-phosphate acyltransferase epsilon (AGPAT5, Q9NUQ2); Phosphatidate cytidylyltransferase 2 (CDS2, O95674); CDP-diacylglycerol--glycerol-3-phosphate 3-phosphatidyltransferase, mitochondrial (PGS1, Q32NB8); Phosphatidylglycerophosphatase and protein-tyrosine phosphatase 1 (PTPMT1, Q8WUK0); Cardiolipin synthase (CRLS1, Q9UJA2); Glycerol-3-phosphate acyltransferase

Genes in the diagram:
GPAM

Metabolites:
CDP-DG(16:0/25:0); Coenzyme A; Cytidine monophosphate; Cytidine triphosphate; Dihydroxyacetone phosphate; Glycerol 3-phosphate; Hydrogen Ion; NAD; NADH; PG(16:0/16:0); Phosphate; Pyrophosphate; Undecanoyl-CoA; Water

References:
PMID 16678169, PMID 21173190, PMID 22409430, PMID 18238778, PMID 16460752